Pathway: Carbon fixation in photosynthetic organisms - Neisseria meningitidis 510612 (serogroup A)
KEGG pathway nmx00710
Organism: Neisseria meningitidis 510612 (serogroup A) (Prokaryotes > Bacteria > Betaproteobacteria > Neisseria)
Derived from the reference map by orthology, which does not show that the pathway is active here.
Only part of this genome's gene assignments is listed here.
Class: Metabolism > Energy metabolism

[Reductive pentose phosphate cycle (Calvin cycle) (module M00165, partly present)]
(1) CO2 + D-Ribulose 1,5-bisphosphate => 3-Phospho-D-glycerate. Reaction R00024.
(2) 3-Phospho-D-glycerate => 3-Phospho-D-glyceroyl phosphate. ATP + 3-Phospho-D-glycerate <=> ADP + 3-Phospho-D-glyceroyl phosphate (R01512, EC 2.7.2.3). Catalysed by phosphoglycerate kinase: pgk (NMA510612_0281).
(3) 3-Phospho-D-glyceroyl phosphate => D-Glyceraldehyde 3-phosphate. D-Glyceraldehyde 3-phosphate + Orthophosphate + NAD+ <=> 3-Phospho-D-glyceroyl phosphate + NADH + H+ (R01061, EC 1.2.1.12). Catalysed by glyceraldehyde 3-phosphate dehydrogenase (phosphorylating): gapA (NMA510612_0078), gapC (NMA510612_0268).
(4) D-Glyceraldehyde 3-phosphate <=> Glycerone phosphate (R01015, EC 5.3.1.1). Catalysed by triosephosphate isomerase (TIM): tpiA (NMA510612_0626).
(5) D-Glyceraldehyde 3-phosphate + Glycerone phosphate => D-Fructose 1,6-bisphosphate. D-Fructose 1,6-bisphosphate <=> Glycerone phosphate + D-Glyceraldehyde 3-phosphate (R01068, EC 4.1.2.13). Catalysed by fructose-bisphosphate aldolase, class II: fba (NMA510612_0647).
(6) D-Fructose 1,6-bisphosphate => D-Fructose 6-phosphate. D-Fructose 1,6-bisphosphate + H2O <=> D-Fructose 6-phosphate + Orthophosphate (R00762, EC 3.1.3.11). Catalysed by fructose-1,6-bisphosphatase I: fbp (NMA510612_1398).
(7) D-Fructose 6-phosphate + D-Glyceraldehyde 3-phosphate <=> D-Erythrose 4-phosphate + D-Xylulose 5-phosphate (R01067, EC 2.2.1.1). Catalysed by transketolase: tkt (NMA510612_1862).
(8) D-Erythrose 4-phosphate + Glycerone phosphate => Sedoheptulose 1,7-bisphosphate. Sedoheptulose 1,7-bisphosphate <=> Glycerone phosphate + D-Erythrose 4-phosphate (R01829, EC 4.1.2.13). Catalysed by fructose-bisphosphate aldolase, class II: fba.
(9) From the product of step 7: D-Erythrose 4-phosphate + D-Fructose 6-phosphate => Sedoheptulose 7-phosphate + D-Glyceraldehyde 3-phosphate. Sedoheptulose 7-phosphate + D-Glyceraldehyde 3-phosphate <=> D-Erythrose 4-phosphate + D-Fructose 6-phosphate (R08575, EC 2.2.1.2). Catalysed by transaldolase: tal (NMA510612_2422).
(10) From the product of step 8: Sedoheptulose 1,7-bisphosphate => Sedoheptulose 7-phosphate. Reaction R01845.
(11) Sedoheptulose 7-phosphate + D-Glyceraldehyde 3-phosphate <=> D-Ribose 5-phosphate + D-Xylulose 5-phosphate (R01641, EC 2.2.1.1). Catalysed by transketolase: tkt.
(12) D-Ribose 5-phosphate <=> D-Ribulose 5-phosphate (R01056, EC 5.3.1.6). Catalysed by ribose 5-phosphate isomerase A: rpiA (NMA510612_1924).
(13) From the product of step 11: D-Xylulose 5-phosphate => D-Ribulose 5-phosphate. D-Ribulose 5-phosphate <=> D-Xylulose 5-phosphate (R01529, EC 5.1.3.1). Catalysed by ribulose-phosphate 3-epimerase: rpe (NMA510612_1568).
(14) D-Ribulose 5-phosphate => D-Ribulose 1,5-bisphosphate. Reaction R01523.

[C4-dicarboxylic acid cycle, NADP - malic enzyme type (module M00172, partly present)]
(1) Phosphoenolpyruvate => Oxaloacetate. Orthophosphate + Oxaloacetate <=> H2O + Phosphoenolpyruvate + CO2 (R00345, EC 4.1.1.31). Catalysed by phosphoenolpyruvate carboxylase: ppc (NMA510612_0397).
(2) Oxaloacetate => (S)-Malate. Reaction R00343.
(3) (S)-Malate <=> Pyruvate + CO2. (S)-Malate + NADP+ <=> Pyruvate + CO2 + NADPH + H+ (R00216, EC 1.1.1.40). Catalysed by malate dehydrogenase (oxaloacetate-decarboxylating)(NADP+): maeA (NMA510612_0974).
(4) Pyruvate => Phosphoenolpyruvate. Reaction R00206.
